Fatty acid elongation in Listeria monocytogenes serotype 1/2a str. 10-4754
Subsystem of 1196167.3 (emmamglass/PATHGENN), a genome-scale metabolic model of Listeria monocytogenes serotype 1/2a str. 10-4754. It holds 9 reactions and 3 genes.
The model file names no subsystems; reactions are grouped by the subsystem or pathway that their identifiers have in BiGG, VMH, KEGG or MetaCyc, so a group may be only a fragment of its pathway.
Gene identifiers with a prefix, such as dex:HWD60_13890, appear to be sequence matches in KEGG and can belong to other species.

1. Enoyl-Coa Hydratase (C8:0) (rxn34729_c), EC 4.2.1.17, 4.2.1.74
   (S)-Hydroxyoctanoyl-CoA <=> (2E)-Octenoyl-CoA + H2O  (cytosol)
   Genes: dex:HWD60_13890

2. Enoyl-Coa Hydratase (C6:0) (rxn34728_c), EC 4.2.1.-, 4.2.1.17, 4.2.1.74
   (S)-Hydroxyhexanoyl-CoA <=> (2E)-Hexenoyl-CoA + H2O  (cytosol)
   Genes: dex:HWD60_13890

3. Enoyl-Coa Hydratase (C14:0) (rxn34732_c), EC 4.2.1.17, 4.2.1.74
   (S)-3-Hydroxytetradecanoyl-CoA <=> (2E)-Tetradecenoyl-CoA + H2O  (cytosol)
   Genes: dex:HWD60_13890

4. Enoyl-Coa Hydratase (C12:0) (rxn34731_c), EC 4.2.1.17, 4.2.1.74
   (S)-3-Hydroxydodecanoyl-CoA <=> (2E)-Dodecenoyl-CoA + H2O  (cytosol)
   Genes: dex:HWD60_13890

5. Enoyl-Coa Hydratase (C10:0) (rxn34730_c), EC 4.2.1.17, 4.2.1.74
   (S)-Hydroxydecanoyl-CoA <=> (2E)-Decenoyl-CoA + H2O  (cytosol)
   Genes: dex:HWD60_13890

6. (3S)-3-Hydroxyacyl-CoA hydro-lyase (rxn06216_c), EC 4.2.1.-, 4.2.1.134, 4.2.1.17
   (S)-3-Hydroxyacyl-CoA <=> trans-2-Enoyl-CoA + H2O  (cytosol)
   Genes: dex:HWD60_13890

7. Enoyl-Coa Hydratase (C16:0) (rxn34733_c), EC 4.2.1.17, 4.2.1.74
   (S)-3-Hydroxyhexadecanoyl-CoA <=> (2E)-Hexadecenoyl-CoA + H2O  (cytosol)
   Genes: dex:HWD60_13890

8. Palmitoyl-Coa Deacylase (rxn20503_c), EC 3.1.2.2, 3.1.2.22
   H2O + Palmitoyl-CoA => CoA + H+ + Palmitate  (cytosol)
   Genes: vbc:C5Q97_20690

9. Acetyl-Coa C-Acyltransferase, Putative / 3-Ketoacyl-Coa Thiolase, Putative (rxn19980_c), EC 2.3.1.16, 2.3.1.9
   Acetyl-CoA + Butyryl-CoA <=> 3-Oxohexanoyl-CoA + CoA  (cytosol)
   Genes: lmo:lmo1414

Genes: dex:HWD60_13890, vbc:C5Q97_20690, lmo:lmo1414